Cardiolipin Biosynthesis CL(16:0/16:1(9Z)/18:1(9Z)/20:3(11Z,14Z,17Z)) (SMP0223667)

Organism: Homo sapiens
Category: Metabolite Pathway / Metabolic

Summary:
Cardiolipin (CL) is an important component of the inner mitochondrial membrane where it constitutes about 20% of the total lipid composition. It is essential for the optimal function of numerous enzymes that are involved in mitochondrial energy metabolism (Wikipedia). Cardiolipin biosynthesis occurs mainly in the mitochondria, but there also exists an alternative synthesis route for CDP-diacylglycerol that takes place in the endoplasmic reticulum. This second route may supplement this pathway. All membrane-localized enzymes are coloured dark green in the image. First, dihydroxyacetone phosphate (or glycerone phosphate) from glycolysis is used by the cytosolic enzyme glycerol-3-phosphate dehydrogenase [NAD(+)] to synthesize sn-glycerol 3-phosphate. Second, the mitochondrial outer membrane enzyme glycerol-3-phosphate acyltransferase esterifies an acyl-group to the sn-1 position of sn-glycerol 3-phosphate to form 1-acyl-sn-glycerol 3-phosphate (lysophosphatidic acid or LPA). Third, the enzyme 1-acyl-sn-glycerol-3-phosphate acyltransferase converts LPA into phosphatidic acid (PA or 1,2-diacyl-sn-glycerol 3-phosphate) by esterifying an acyl-group to the sn-2 position of the glycerol backbone. PA is then transferred to the inner mitochondrial membrane to continue cardiolipin synthesis. Fourth, magnesium-dependent phosphatidate cytidylyltransferase catalyzes the conversion of PA into CDP-diacylglycerol. Fifth, CDP-diacylglycerol--glycerol-3-phosphate 3-phosphatidyltransferase synthesizes phosphatidylglycerophosphate (PGP). Sixth, phosphatidylglycerophosphatase and protein-tyrosine phosphatase dephosphorylates PGP to form phosphatidylglycerol (PG). Last, cardiolipin synthase catalyzes the synthesis of cardiolipin by transferring a phosphatidyl group from a second CDP-diacylglycerol to PG. It requires a divalent metal cation cofactor.

Reactions among these elements:
1. Dihydroxyacetone phosphate + NADH => Glycerol 3-phosphate + NAD; catalysed by Glycerol-3-phosphate dehydrogenase [NAD(+)], cytoplasmic (GPD1)

Proteins:
Glycerol-3-phosphate dehydrogenase [NAD(+)], cytoplasmic (GPD1, P21695); 1-Acyl-sn-glycerol-3-phosphate acyltransferase epsilon (AGPAT5, Q9NUQ2); Phosphatidate cytidylyltransferase 2 (CDS2, O95674); CDP-diacylglycerol--glycerol-3-phosphate 3-phosphatidyltransferase, mitochondrial (PGS1, Q32NB8); Phosphatidylglycerophosphatase and protein-tyrosine phosphatase 1 (PTPMT1, Q8WUK0); Cardiolipin synthase (CRLS1, Q9UJA2); Glycerol-3-phosphate acyltransferase

Genes in the diagram:
GPAM

Metabolites:
CDP-DG(14:0/14:0); CDP-DG(16:0/14:0); Coenzyme A; Cytidine monophosphate; Cytidine triphosphate; Dihydroxyacetone phosphate; Glycerol 3-phosphate; Hydrogen Ion; LysoPA(16:0/0:0); NAD; NADH; Oleoyl-CoA; PA(16:0/14:0); PG(16:0/16:0); PGP(16:0/14:0); Phosphate; Pyrophosphate; Tetradecanoyl-CoA ; Water

References:
PMID 16678169, PMID 21173190, PMID 22409430, PMID 18238778, PMID 16460752, PMID 24549054, PMID 7772607, PMID 14702039, PMID 17974005